Pyruvate metabolism in an organism or community that the file does not name
Subsystem of SRR9206218.asm1 (Gibbons-Lab/2021_microbiome_course_data), a genome-scale metabolic model of an organism or community that the file does not name. It holds 18 reactions and 21 genes.
The model file names no subsystems; reactions are grouped by the subsystem or pathway that their identifiers have in BiGG, VMH, KEGG or MetaCyc, so a group may be only a fragment of its pathway.

reaction | equation | compartment | EC | gene rule | PMID
AADb | Acetate + ATP <=> Acetyl-adenylate + Diphosphate | cytosol | - | k141_414_22 | -
AADa | Acetyl-adenylate + CoA <=> Acetyl-CoA + AMP | cytosol | - | k141_414_22 | -
Phosphotransacetylase | Acetyl-CoA + Phosphate <=> Acetyl phosphate + CoA | cytosol | 2.3.1.8 | k141_388_39 | -
Acetate kinase | Acetate + ATP <=> Acetyl phosphate + ADP | cytosol | 2.7.2.1, 2.7.2.15 | k141_1321_114 or k141_49_23 | -
Succinyl-CoA:acetate CoA transferase | Acetate + Succinyl-CoA <=> Acetyl-CoA + Succinate | cytosol | 2.8.3.18 | k141_1401_52 | -
Acetyl-CoA synthetase | Acetate + ATP + CoA => Acetyl-CoA + AMP + Diphosphate | cytosol | 6.2.1.1 | k141_414_22 | -
Alcohol dehydrogenase (L-lactaldehyde) | L-Lactaldehyde + NAD+ <=> H+ + Methylglyoxal + NADH | cytosol | 1.1.1.21, 1.1.1.6, 1.1.1.78 | k141_1042_165 | -
MLG | Reduced glutathione + H+ + Methylglyoxal => S-lactoyl-glutathione | cytosol | - | k141_608_53 | -
SLGH | H2O + S-lactoyl-glutathione => Reduced glutathione + 2 H+ + D-Lactate | cytosol | - | k141_1042_77 | -
D-lactate dehydrogenase | D-Lactate + NAD+ <=> H+ + NADH + Pyruvate | cytosol | 1.1.1.28 | k141_1186_25 or k141_1254_38 or k141_1254_4 | -
D3AIBT | D-3-Amino-isobutanoate + Pyruvate <=> 2-Methyl-3-oxopropanoate + L-Alanine | cytosol | - | - | -
Pyruvate formate lyase | CoA + Pyruvate => Acetyl-CoA + Formate | cytosol | 2.3.1.54 | k141_652_22 | -
Pyruvate flavodoxin oxidoreductase | CoA + Flavodoxin (oxidized) - obsolete + H+ + Pyruvate => Acetyl-CoA + CO2 + Flavodoxin (reduced) - obsolete | cytosol | 1.2.7.-, 1.2.7.1 | k141_1182_58 | -
PANO | H2O + Methylglyoxal + NAD+ => 2 H+ + NADH + Pyruvate | cytosol | - | k141_1042_104 | -
Aldose reductase (acetol) | Acetol cytosol + H+ + NADPH => (S)-Propane-1,2-diol + NADP+ | cytosol | - | k141_1254_1 or k141_1393_5 | -
Sodium transport out via ABC system | ATP [cytosol] + H2O [cytosol] + Sodium [cytosol] => ADP [cytosol] + H+ [cytosol] + Sodium [extracellular space] + Phosphate [cytosol] | several | 3.6.3.15, 3.6.3.7 | k141_716_29 or (k141_1401_17 and k141_1401_18) | -
Oxaloacetate decarboxylase | H+ + Oxaloacetate => CO2 + Pyruvate | cytosol | 1.1.1.38, 1.1.1.40, 4.1.1.3 | k141_388_39 or (k141_683_2 and k141_73_6) | -
Oxaloacetate decarboxylase sodium pump | H+ [cytosol] + 2 Sodium [cytosol] + Oxaloacetate [cytosol] => CO2 [cytosol] + 2 Sodium [periplasm] + Pyruvate [cytosol] | several | - | k141_683_2 and k141_73_6 | -